One subsystem of B_wexlerae (DriesClose/Validation-PaRMMoSaHN), a genome-scale metabolic model of an organism or community that the file does not name: 57 reactions and 2 genes.

- H2O + NADP + 2,5-Dioxopentanoate <=> 2 H+ + 2-Oxoglutarate + NADPH in the cytosol. 2,5-dioxopentanoate:NADP+ 5-oxidoreductase (EC 1.2.1.3, 1.1.1.70), encoded by KMAKEL_18435.
- H2O + NAD + Acetaldehyde => 2 H+ + NADH + Acetate in the cytosol. Acetaldehyde:NAD+ oxidoreductase (EC 1.2.1.3, 1.1.1.70), encoded by KMAKEL_18435.
- 2 H+ + NADH + beta-Alanine <=> H2O + NAD + 3-Aminopropanal in the cytosol. 3-aminopropanal:NAD+ oxidoreductase (EC 1.2.1.3, 1.1.1.70), encoded by KMAKEL_18435.
- ATP + CoA + Butyrate => PPi + H+ + AMP + Butyryl-CoA in the cytosol. Butanoate:CoA ligase (AMP-forming) (EC 6.2.1.2, 6.2.1.3), encoded by KMAKEL_13825.
- ATP + CoA + Palmitate => PPi + H+ + AMP + Palmitoyl-CoA in the cytosol. Palmitate:CoA ligase (AMP-forming) (EC 6.2.1.2, 6.2.1.3), encoded by KMAKEL_13825.
- H2O + NAD + D-Glyceraldehyde => 2 H+ + NADH + Glycerate in the cytosol. D-Glyceraldehyde:NAD+ oxidoreductase (EC 1.2.1.3, 1.1.1.70), encoded by KMAKEL_18435.
- H2O + NADP + 4-Aminobutanal => 2 H+ + NADPH + GABA in the cytosol. 4-Aminobutyraldehyde:NAD+ oxidoreductase (EC 1.2.1.3, 1.1.1.70), encoded by KMAKEL_18435.
- H2O + NAD + 4-Aminobutanal => 2 H+ + NADH + GABA in the cytosol. 4-aminobutanal:NAD+ 1-oxidoreductase (EC 1.2.1.3, 1.1.1.70), encoded by KMAKEL_18435.
- H2O + NAD + Indoleacetaldehyde <=> 2 H+ + NADH + Indoleacetate in the cytosol. Indole-3-acetaldehyde:NAD+ oxidoreductase (EC 1.2.1.3, 1.1.1.70), encoded by KMAKEL_18435.
- H2O + NAD + 2-Propyn-1-al <=> 2 H+ + NADH + Propynoate in the cytosol. 2-Propyn-1-al:NAD+ oxidoreductase (EC 1.2.1.3, 1.1.1.70), encoded by KMAKEL_18435.
- 2 H2O + NAD + Glucurone => 3 H+ + NADH + D-Glucarate in the cytosol. D-Glucuronolactone:NAD+ oxidoreductase (EC 1.2.1.3, 1.1.1.70), encoded by KMAKEL_18435.
- H2O + NAD + 4-Trimethylammoniobutanal <=> 2 H+ + NADH + gamma-butyrobetaine in the cytosol. 4-Trimethylammoniobutanal:NAD+ 1-oxidoreductase (EC 1.2.1.3, 1.1.1.70), encoded by KMAKEL_18435.
- H2O + NAD + Protocatechuatealdehyde <=> 2 H+ + NADH + Homoprotocatechuate in the cytosol. 3,4-Dihydroxyphenylacetaldehyde:NAD+ oxidoreductase (EC 1.2.1.3, 1.1.1.70), encoded by KMAKEL_18435.
- H2O + NAD + 3-Oxo-2-methylpropanoate <=> 2 H+ + NADH + Methylmalonate in the cytosol. (S)-Methylmalonate semialdehyde:NAD+ oxidoreductase (EC 1.2.1.3, 1.1.1.70), encoded by KMAKEL_18435.
- H2O + NAD + Imidazole acetaldehyde <=> 2 H+ + NADH + 4-Imidazoleacetate in the cytosol. Imidazole acetaldehyde:NAD+ oxidoreductase (EC 1.2.1.3, 1.1.1.70), encoded by KMAKEL_18435.
- H2O + NAD + 3alpha,7alpha-Dihydroxy-5beta-cholestan-26-al <=> 2 H+ + NADH + 3alpha,7alpha-Dihydroxy-5beta-cholestanate in the cytosol. 3alpha,7alpha-Dihydroxy-5beta-cholestan-26-al:NAD+ oxidoreductase (EC 1.2.1.3, 1.1.1.70), encoded by KMAKEL_18435.
- H2O + NAD + 3,4-Dihydroxymandelaldehyde <=> 2 H+ + NADH + Dihydroxymandelic acid in the cytosol. 3,4-Dihydroxymandelaldehyde:NAD+ oxidoreductase (EC 1.2.1.3, 1.1.1.70), encoded by KMAKEL_18435.
- H2O + NAD + 3-Methoxy-4-hydroxyphenylglycolaldehyde <=> 2 H+ + NADH + Vanillylmandelic acid in the cytosol. 3-Methoxy-4-hydroxyphenylglycolaldehyde:NAD+ oxidoreductase (EC 1.2.1.3, 1.1.1.70), encoded by KMAKEL_18435.
- H2O + NAD + 5-Hydroxyindoleacetaldehyde <=> 2 H+ + NADH + 5-Hydroxyindoleacetate in the cytosol. 5-Hydroxyindoleacetaldehyde:NAD+ oxidoreductase (EC 1.2.1.3, 1.1.1.70), encoded by KMAKEL_18435.
- H2O + NAD + N4-Acetylaminobutanal <=> 2 H+ + NADH + 4-Acetamidobutanoate in the cytosol. N4-Acetylaminobutanal:NAD+ oxidoreductase (EC 1.2.1.3, 1.1.1.70), encoded by KMAKEL_18435.
- H2O + NAD + 2-Chloroethanal <=> 2 H+ + NADH + Chloroacetic acid in the cytosol. Chloroacetaldehyde:NAD+ oxidoreductase (EC 1.2.1.3, 1.1.1.70), encoded by KMAKEL_18435.
- H2O + NAD + Perillaldehyde <=> 2 H+ + NADH + Perillic acid in the cytosol. Aldehyde:NAD+ oxidoreductase (EC 1.2.1.3, 1.1.1.70), encoded by KMAKEL_18435.
- ATP + CoA + fa1 => PPi + AMP + fa1coa in the cytosol. FACOAL140(ISO) (EC 6.2.1.2, 6.2.1.3), encoded by KMAKEL_13825.
- ATP + CoA + fa4 => PPi + AMP + fa4coa in the cytosol. FACOAL150(anteiso) (EC 6.2.1.2, 6.2.1.3), encoded by KMAKEL_13825.
- ATP + CoA + fa3 => PPi + AMP + fa3coa in the cytosol. FACOAL150(ISO) (EC 6.2.1.2, 6.2.1.3), encoded by KMAKEL_13825.
- ATP + CoA + fa6 => PPi + AMP + fa6coa in the cytosol. FACOAL160(ISO) (EC 6.2.1.2, 6.2.1.3), encoded by KMAKEL_13825.
- ATP + CoA + fa12 => PPi + AMP + fa12coa in the cytosol. FACOAL170(anteiso) (EC 6.2.1.2, 6.2.1.3), encoded by KMAKEL_13825.
- ATP + CoA + fa11 => PPi + AMP + fa11coa in the cytosol. FACOAL170(ISO) (EC 6.2.1.2, 6.2.1.3), encoded by KMAKEL_13825.
- ATP + CoA + Myristic acid => PPi + H+ + AMP + Myristoyl-CoA in the cytosol. acyl-coenzyme A ligase (EC 6.2.1.2, 6.2.1.3), encoded by KMAKEL_13825.
- ATP [cytosol] + CoA [cytosol] + H+ [extracellular space] + Decanoate [extracellular space] => PPi [cytosol] + 2 H+ [cytosol] + AMP [cytosol] + Decanoyl-CoA [cytosol]. fatty-acid-CoA ligase (decanoate transport via vectoral Co-A coupling) (EC 6.2.1.2, 6.2.1.3), encoded by KMAKEL_13825.
- ATP [cytosol] + CoA [cytosol] + H+ [extracellular space] + ddca [extracellular space] => PPi [cytosol] + 2 H+ [cytosol] + AMP [cytosol] + Lauroyl-CoA [cytosol]. fatty-acid-CoA ligase (dodecanoate transport via vectoral Co-A coupling) (EC 6.2.1.2, 6.2.1.3), encoded by KMAKEL_13825.
- ATP [cytosol] + CoA [cytosol] + H+ [extracellular space] + Myristic acid [extracellular space] => PPi [cytosol] + 2 H+ [cytosol] + AMP [cytosol] + Myristoyl-CoA [cytosol]. fatty-acid-CoA ligase (tetradecanoate transport via vectoral Co-A coupling) (EC 6.2.1.2, 6.2.1.3), encoded by KMAKEL_13825.
- ATP [cytosol] + CoA [cytosol] + H+ [extracellular space] + tetradecenoate [extracellular space] => PPi [cytosol] + H+ [cytosol] + AMP [cytosol] + Tetradecenoyl-CoA [cytosol]. fatty-acid-CoA ligase (tetradecenoate transport via vectoral Co-A coupling) (EC 6.2.1.2, 6.2.1.3), encoded by KMAKEL_13825.
- ATP [cytosol] + CoA [cytosol] + H+ [extracellular space] + Palmitate [extracellular space] => PPi [cytosol] + 2 H+ [cytosol] + AMP [cytosol] + Palmitoyl-CoA [cytosol]. fatty-acid-CoA ligase (hexadecanoate transport via vectoral Co-A coupling) (EC 6.2.1.2, 6.2.1.3), encoded by KMAKEL_13825.
- ATP [cytosol] + CoA [cytosol] + H+ [extracellular space] + hexadecenoate [extracellular space] => PPi [cytosol] + H+ [cytosol] + AMP [cytosol] + Hexadecenoyl-CoA [cytosol]. fatty-acid-CoA ligase (hexadecenoate transport via vectoral Co-A coupling) (EC 6.2.1.2, 6.2.1.3), encoded by KMAKEL_13825.
- ATP [cytosol] + CoA [cytosol] + H+ [extracellular space] + ocdca [extracellular space] => PPi [cytosol] + 2 H+ [cytosol] + AMP [cytosol] + strcoa [cytosol]. fatty-acid-CoA ligase (octadecanoate transport via vectoral Co-A coupling) (EC 6.2.1.2, 6.2.1.3), encoded by KMAKEL_13825.
- ATP [cytosol] + CoA [cytosol] + H+ [extracellular space] + octadecenoate [extracellular space] => PPi [cytosol] + H+ [cytosol] + AMP [cytosol] + Octadecenoyl-CoA [cytosol]. fatty-acid-CoA ligase (octadecenoate transport via vectoral Co-A coupling) (EC 6.2.1.2, 6.2.1.3), encoded by KMAKEL_13825.
- ATP [cytosol] + CoA [cytosol] + H+ [extracellular space] + Hexanoate [extracellular space] => PPi [cytosol] + 2 H+ [cytosol] + AMP [cytosol] + Hexanoyl-CoA [cytosol]. fatty-acid-CoA ligase (hexanoate transport via vectoral Co-A coupling) (EC 6.2.1.2, 6.2.1.3), encoded by KMAKEL_13825.
- ATP [cytosol] + CoA [cytosol] + H+ [extracellular space] + octanoate [extracellular space] => PPi [cytosol] + 2 H+ [cytosol] + AMP [cytosol] + Octanoyl-CoA [cytosol]. fatty-acid-CoA ligase (octanoate transport via vectoral Co-A coupling) (EC 6.2.1.2, 6.2.1.3), encoded by KMAKEL_13825.
- ATP + CoA + octadecynoate => PPi + AMP + Octadecynoyl-CoA in the cytosol. fatty-acid--CoA ligase (octadecynoate) (EC 6.2.1.2, 6.2.1.3), encoded by KMAKEL_13825.
- ATP + CoA + ocdca => PPi + H+ + AMP + strcoa in the cytosol. acyl-coenzyme A ligase (EC 6.2.1.2, 6.2.1.3), encoded by KMAKEL_13825.
- ATP + CoA + ddca => PPi + H+ + AMP + Lauroyl-CoA in the cytosol. acyl-coenzyme A ligase (EC 6.2.1.2, 6.2.1.3), encoded by KMAKEL_13825.
- ATP + CoA + Decanoate => PPi + H+ + AMP + Decanoyl-CoA in the cytosol. fatty-acid--CoA ligase (decanoate), peroxisomal (EC 6.2.1.2, 6.2.1.3), encoded by KMAKEL_13825.
- H2O + NAD + octanal <=> 2 H+ + NADH + octanoate in the cytosol. 1-octanal dehydrogenase (NAD+) (EC 1.2.1.3, 1.1.1.70), encoded by KMAKEL_18435.
- ATP + CoA + octanoate => PPi + H+ + AMP + Octanoyl-CoA in the cytosol. octanoyl-CoA ligase (EC 6.2.1.2, 6.2.1.3), encoded by KMAKEL_13825.
- H2O + NAD + 1-Octanal <=> 2 H+ + NADH + octanoate in the cytosol. fatty aldehyde dehydrogenase (EC 1.2.1.3, 1.1.1.70), encoded by KMAKEL_18435.
- ATP + CoA + Fatty acid (Iso-C16:1) <=> PPi + H+ + AMP + Iso-C16:1 CoA in the cytosol. fatty-acid--CoA ligase (Iso-C16:1) (EC 6.2.1.2, 6.2.1.3), encoded by KMAKEL_13825.
- ATP + CoA + Fatty acid (Anteiso-C17:1) <=> PPi + H+ + AMP + Anteiso-C17:1 CoA in the cytosol. fatty-acid--CoA ligase (anteiso-C17:1) (EC 6.2.1.2, 6.2.1.3), encoded by KMAKEL_13825.
- ATP + CoA + Fatty acid (Iso-C17:1) <=> PPi + H+ + AMP + Iso-C17:1 CoA in the cytosol. fatty-acid--CoA ligase (Iso-C17:1) (EC 6.2.1.2, 6.2.1.3), encoded by KMAKEL_13825.
- ATP + CoA + fa1 => PPi + AMP + Iso-C14:0 CoA in the cytosol. fatty-acid--CoA ligase (Iso-C14:0) (EC 6.2.1.2, 6.2.1.3), encoded by KMAKEL_13825.
- ATP + CoA + fa4 => PPi + AMP + Anteiso-C15:0 CoA in the cytosol. fatty-acid--CoA ligase (anteiso-C15:0) (EC 6.2.1.2, 6.2.1.3), encoded by KMAKEL_13825.
- ATP + CoA + fa3 => PPi + AMP + Iso-C15:0 CoA in the cytosol. fatty-acid--CoA ligase (Iso-C15:0) (EC 6.2.1.2, 6.2.1.3), encoded by KMAKEL_13825.
- ATP + CoA + fa6 => PPi + AMP + Iso-C16:0 CoA in the cytosol. fatty-acid--CoA ligase (Iso-C16:0) (EC 6.2.1.2, 6.2.1.3), encoded by KMAKEL_13825.
- ATP + CoA + fa11 => PPi + AMP + Iso-C17:0 CoA in the cytosol. fatty-acid--CoA ligase (Iso-C17:0) (EC 6.2.1.2, 6.2.1.3), encoded by KMAKEL_13825.
- ATP + CoA + Oleate => PPi + H+ + AMP + cis-octadec-9-enoyl-coa in the cytosol. acyl coa transferase (c18:1(c9)) (EC 6.2.1.2, 6.2.1.3), encoded by KMAKEL_13825.
- H2O + NADP + Acetaldehyde => 2 H+ + NADPH + Acetate in the cytosol. aldehyde dehydrogenase, putative / antiquitin, putative (EC 1.2.1.3, 1.1.1.70), encoded by KMAKEL_18435.
- H2O + NAD + 3-Butyn-1-al <=> 2 H+ + NADH + 3-Butynoate in the cytosol. 3-Butyn-1-al:NAD+ oxidoreductase (EC 1.2.1.3, 1.1.1.70), encoded by KMAKEL_18435.

Genes: KMAKEL_18435, KMAKEL_13825

Subsystem: fatty acid alpha-oxidation II